Geraniol degradation in Bacillus cereus VD022
Subsystem of AGORA2 Bacillus cereus VD022, a genome-scale metabolic model of Bacillus cereus VD022, version 2.01. It holds 3 reactions and 8 genes.

- Geranyl diphosphate + H2O <=> (3R)-Linalool + Diphosphate in the cytosol. geranyl-diphosphate diphosphate-lyase [(3R)-linalool-forming], encoded by IC1_RS17680 or WP_000684765.1.
- H2O + NAD+ + trans-Citral <=> Geranic acid + 2 H+ + NADH in the cytosol. geranial:NAD+ oxidoreductase, encoded by IC1_RS12720 or IC1_RS05925 or WP_000591707.1 or WP_000414849.1.
- 3-Hydroxy-5-methylhex-4-enoyl-CoA + NAD+ <=> 5-Methyl-3-oxo-4-hexenoyl-CoA + H+ + NADH in the cytosol. 3-hydroxy-5-methylhex-4-enoyl-CoA:NAD+ oxidoreductase, encoded by IC1_RS26480 or WP_000486370.1.

Genes: IC1_RS17680, WP_000684765.1, IC1_RS12720, IC1_RS05925, WP_000591707.1, WP_000414849.1, IC1_RS26480, WP_000486370.1